One subsystem of KBase model GCF_000632805.1, a genome-scale metabolic model of Dyella jiangningensis: 11 reactions and 10 genes.
The model file names no subsystems; reactions are grouped by the subsystem or pathway that their identifiers have in BiGG, VMH, KEGG or MetaCyc, so a group may be only a fragment of its pathway.

1. [Acyl-carrier-protein] 4'-pantetheine-phosphohydrolase, EC 3.1.4.14
   H2O + ACP <-> 2 H+ + Phosphopantetheine + apo-ACP  (cytosol)
   Genes: CH75_RS17900

2. ATP:pantetheine-4'-phosphate adenylyltransferase, EC 2.7.7.3
   ATP + Phosphopantetheine <-> PPi + Dephospho-CoA  (cytosol)
   Genes: CH75_RS14940

3. ATP:dephospho-CoA 3'-phosphotransferase, EC 2.7.1.24
   ATP + Dephospho-CoA -> ADP + CoA + H+  (cytosol)
   Genes: CH75_RS02265

4. ATP:pantothenate 4'-phosphotransferase, EC 2.7.1.33
   ATP + PAN <-> ADP + H+ + 4-phosphopantothenate  (cytosol)
   Genes: CH75_RS16370

5. (R)-4'-Phosphopantothenate:L-cysteine ligase, EC 6.3.2.5
   CTP + L-Cysteine + 4-phosphopantothenate -> PPi + CMP + 2 H+ + (R)-4'-Phosphopantothenoyl-L-cysteine  (cytosol)
   Genes: CH75_RS20260

6. N-[(R)-4'-Phosphopantothenoyl]-L-cysteine carboxy-lyase, EC 4.1.1.36
   H+ + (R)-4'-Phosphopantothenoyl-L-cysteine -> CO2 + Phosphopantetheine  (cytosol)
   Genes: CH75_RS20260

7. (R)-4'-Phosphopantothenate:L-cysteine ligase, EC 6.3.2.5, 6.3.2.51
   ATP + L-Cysteine + 4-phosphopantothenate -> PPi + AMP + 2 H+ + (R)-4'-Phosphopantothenoyl-L-cysteine  (cytosol)
   Genes: CH75_RS20260

8. (R)-Pantoate:NADP+ 2-oxidoreductase, EC 1.1.1.169
   NADP + Pantoate <-> NADPH + H+ + 2-Dehydropantoate  (cytosol)
   Genes: CH75_RS20585 or (CH75_RS17090 and CH75_RS02940)

9. 5,10-Methylenetetrahydrofolate:3-methyl-2-oxobutanoate hydroxymethyltransferase, EC 2.1.2.11
   H2O + 3-Methyl-2-oxobutanoate + 5-10-Methylenetetrahydrofolate <-> Tetrahydrofolate + 2-Dehydropantoate  (cytosol)
   Genes: CH75_RS04130

10. 2,3-Dihydroxy-3-methylbutanoate:NADP+ oxidoreductase (isomerizing), EC 1.1.1.86
   NADPH + H+ + ALCTT <-> NADP + 2,3-Dihydroxy-isovalerate  (cytosol)
   Genes: CH75_RS20585

11. 2,3-Dihydroxy-3-methylbutanoate hydro-lyase, EC 4.2.1.9
   2,3-Dihydroxy-isovalerate -> H2O + 3-Methyl-2-oxobutanoate  (cytosol)
   Genes: CH75_RS20590

Genes: CH75_RS20260, CH75_RS20590, CH75_RS02265, CH75_RS14940, CH75_RS17900, CH75_RS16370, CH75_RS20585, CH75_RS17090, CH75_RS02940, CH75_RS04130

Subsystem: Pantothenate and CoA biosynthesis